One subsystem of R_gnavus (DriesClose/Validation-PaRMMoSaHN), a genome-scale metabolic model of an organism or community that the file does not name: 5 reactions and 2 genes.

1. D-glucose-6-phosphate aldose-ketose-isomerase, EC 5.3.1.9
   D-glucose-6-phosphate <-> D-fructose-6-phosphate  (cytosol)
   Genes: BPNJPA_03435

2. beta-D-Glucose 6-phosphate ketol-isomerase, EC 5.3.1.9
   beta-D-Glucose 6-phosphate <-> D-fructose-6-phosphate  (cytosol)
   Genes: BPNJPA_03435

3. D-Mannose 6-phosphate 1,6-phosphomutase, EC 5.4.2.8, 2.7.5.7
   D-mannose-6-phosphate <-> D-Mannose1-phosphate  (cytosol)
   Genes: BPNJPA_02975

4. alpha-D-Glucose 6-phosphate ketol-isomerase, EC 5.3.1.9
   D-glucose-6-phosphate <-> beta-D-Glucose 6-phosphate  (cytosol)
   Genes: BPNJPA_03435

5. alpha-D-Glucose 6-phosphate ketol-isomerase, EC 5.3.1.9
   6-O-phosphonato-alpha-D-glucopyranose <-> 6-O-phosphonato-beta-D-fructofuranose  (cytosol)
   Genes: BPNJPA_03435

Genes: BPNJPA_03435, BPNJPA_02975

Subsystem: GDP-mannose biosynthesis